# Biosynthesis of amino acids - Enterococcus durans
KEGG pathway edu01230
Organism: Enterococcus durans (Prokaryotes > Bacteria > Bacilli > Enterococcus)
Genes are placed on KEGG's reference pathway by orthology. The organism may not use every step.
Only part of this genome's gene assignments is listed here.
Class: Pathway map

## Tryptophan biosynthesis, chorismate => tryptophan (module M00023, complete in this genome)
Step 1: Chorismate => Anthranilate. Chorismate + Ammonia <=> Anthranilate + Pyruvate + H2O (R00985, EC 4.1.3.27). Catalysed by anthranilate synthase component I: LIU_13360; anthranilate synthase component II: LIU_13355. Alternatively: Chorismate + L-Glutamine <=> Anthranilate + Pyruvate + L-Glutamate (R00986, EC 4.1.3.27). Catalysed by anthranilate synthase component I: LIU_13360; anthranilate synthase component II: LIU_13355.
Step 2: Anthranilate => N-(5-Phospho-D-ribosyl)anthranilate. N-(5-Phospho-D-ribosyl)anthranilate + Diphosphate <=> Anthranilate + 5-Phospho-alpha-D-ribose 1-diphosphate (R01073, EC 2.4.2.18). Catalysed by anthranilate phosphoribosyltransferase: LIU_13350.
Step 3: N-(5-Phospho-D-ribosyl)anthranilate <=> 1-(2-Carboxyphenylamino)-1-deoxy-D-ribulose 5-phosphate (R03509, EC 5.3.1.24). Catalysed by phosphoribosylanthranilate isomerase: LIU_13340.
Step 4: 1-(2-Carboxyphenylamino)-1-deoxy-D-ribulose 5-phosphate => Indoleglycerol phosphate. 1-(2-Carboxyphenylamino)-1-deoxy-D-ribulose 5-phosphate <=> Indoleglycerol phosphate + CO2 + H2O (R03508, EC 4.1.1.48). Catalysed by indole-3-glycerol phosphate synthase: LIU_13345.
Step 5: Indoleglycerol phosphate => L-Tryptophan. L-Serine + Indoleglycerol phosphate <=> L-Tryptophan + D-Glyceraldehyde 3-phosphate + H2O (R02722, EC 4.2.1.20). Catalysed by tryptophan synthase alpha chain: LIU_13330; tryptophan synthase beta chain: LIU_13335.

## Glycolysis, core module involving three-carbon compounds (module M00002, complete in this genome)
Step 1: Glycerone phosphate <=> D-Glyceraldehyde 3-phosphate. D-Glyceraldehyde 3-phosphate <=> Glycerone phosphate (R01015, EC 5.3.1.1). Catalysed by triosephosphate isomerase (TIM): tpiA (LIU_11145).
Step 2: D-Glyceraldehyde 3-phosphate <=> 3-Phospho-D-glyceroyl phosphate. Reaction R01061 or R01063.
Step 3: 3-Phospho-D-glyceroyl phosphate <=> 3-Phospho-D-glycerate. ATP + 3-Phospho-D-glycerate <=> ADP + 3-Phospho-D-glyceroyl phosphate (R01512, EC 2.7.2.3). Catalysed by phosphoglycerate kinase: LIU_11150.
Step 4: 3-Phospho-D-glycerate <=> 2-Phospho-D-glycerate. 2-Phospho-D-glycerate <=> 3-Phospho-D-glycerate (R01518, EC 5.4.2.11). Catalysed by 2,3-bisphosphoglycerate-dependent phosphoglycerate mutase: gpmA (LIU_01095), gpmA (LIU_02980), gpmA (LIU_09170).
Step 5: 2-Phospho-D-glycerate <=> Phosphoenolpyruvate. 2-Phospho-D-glycerate <=> Phosphoenolpyruvate + H2O (R00658, EC 4.2.1.11). Catalysed by enolase 1/2/3: eno (LIU_11140).
Step 6: Phosphoenolpyruvate => Pyruvate. ATP + Pyruvate <=> ADP + Phosphoenolpyruvate (R00200, EC 2.7.1.40). Catalysed by pyruvate kinase: LIU_05950.

## Arginine biosynthesis, ornithine => arginine (module M00844, complete in this genome)
Step 1: Carbamoyl phosphate + L-Ornithine => L-Citrulline. Carbamoyl phosphate + L-Ornithine <=> Orthophosphate + L-Citrulline (R01398, EC 2.1.3.3). Catalysed by ornithine carbamoyltransferase: LIU_09830.
Step 2: L-Citrulline + L-Aspartate => N-(L-Arginino)succinate. ATP + L-Citrulline + L-Aspartate <=> AMP + Diphosphate + N-(L-Arginino)succinate (R01954, EC 6.3.4.5). Catalysed by argininosuccinate synthase: LIU_01615.
Step 3: N-(L-Arginino)succinate => L-Arginine + Fumarate. N-(L-Arginino)succinate <=> Fumarate + L-Arginine (R01086, EC 4.3.2.1). Catalysed by argininosuccinate lyase: LIU_01610.

## Lysine biosynthesis, acetyl-DAP pathway, aspartate => lysine (module M00525, partly present)
Step 1: L-Aspartate => 4-Phospho-L-aspartate. ATP + L-Aspartate <=> ADP + 4-Phospho-L-aspartate (R00480, EC 2.7.2.4). Catalysed by aspartate kinase: LIU_13005.
Step 2: 4-Phospho-L-aspartate => L-Aspartate 4-semialdehyde. L-Aspartate 4-semialdehyde + Orthophosphate + NADP+ <=> 4-Phospho-L-aspartate + NADPH + H+ (R02291, EC 1.2.1.11). Catalysed by aspartate-semialdehyde dehydrogenase: LIU_13010.
Step 3: L-Aspartate 4-semialdehyde => (2S,4S)-4-Hydroxy-2,3,4,5-tetrahydrodipicolinate. L-Aspartate 4-semialdehyde + Pyruvate <=> (2S,4S)-4-Hydroxy-2,3,4,5-tetrahydrodipicolinate + H2O (R10147, EC 4.3.3.7). Catalysed by 4-hydroxy-tetrahydrodipicolinate synthase: LIU_07265, LIU_13025.
Step 4: (2S,4S)-4-Hydroxy-2,3,4,5-tetrahydrodipicolinate => 2,3,4,5-Tetrahydrodipicolinate. 2,3,4,5-Tetrahydrodipicolinate + NAD+ + H2O <=> (2S,4S)-4-Hydroxy-2,3,4,5-tetrahydrodipicolinate + NADH + H+ (R04198, EC 1.17.1.8). Catalysed by 4-hydroxy-tetrahydrodipicolinate reductase: LIU_13020. Alternatively: 2,3,4,5-Tetrahydrodipicolinate + NADP+ + H2O <=> (2S,4S)-4-Hydroxy-2,3,4,5-tetrahydrodipicolinate + NADPH + H+ (R04199, EC 1.17.1.8). Catalysed by 4-hydroxy-tetrahydrodipicolinate reductase: LIU_13020.
Step 5: 2,3,4,5-Tetrahydrodipicolinate => N-Acetyl-L-2-amino-6-oxopimelate. 2,3,4,5-Tetrahydrodipicolinate + Acetyl-CoA + H2O <=> N-Acetyl-L-2-amino-6-oxopimelate + CoA (R04364, EC 2.3.1.89). Catalysed by tetrahydrodipicolinate N-acetyltransferase: LIU_13015.
Step 6: N-Acetyl-L-2-amino-6-oxopimelate => N6-Acetyl-LL-2,6-diaminoheptanedioate. N6-Acetyl-LL-2,6-diaminoheptanedioate + 2-Oxoglutarate <=> N-Acetyl-L-2-amino-6-oxopimelate + L-Glutamate (R04467, EC 2.6.1.-). Catalysed by aminotransferase: LIU_12995.
Step 7: N6-Acetyl-LL-2,6-diaminoheptanedioate => LL-2,6-Diaminoheptanedioate. Reaction R02733.
Step 8: LL-2,6-Diaminoheptanedioate <=> meso-2,6-Diaminoheptanedioate (R02735, EC 5.1.1.7). Catalysed by diaminopimelate epimerase: LIU_13030.
Step 9: meso-2,6-Diaminoheptanedioate => L-Lysine. meso-2,6-Diaminoheptanedioate <=> L-Lysine + CO2 (R00451, EC 4.1.1.20). Catalysed by diaminopimelate decarboxylase: LIU_13035.

## Shikimate pathway, phosphoenolpyruvate + erythrose-4P => chorismate (module M00022, partly present)
Step 1: Phosphoenolpyruvate + D-Erythrose 4-phosphate => 2-Dehydro-3-deoxy-D-arabino-heptonate 7-phosphate. Reaction R01826.
Step 2: 2-Dehydro-3-deoxy-D-arabino-heptonate 7-phosphate => 3-Dehydroquinate. 2-Dehydro-3-deoxy-D-arabino-heptonate 7-phosphate <=> 3-Dehydroquinate + Orthophosphate (R03083, EC 4.2.3.4). Catalysed by 3-dehydroquinate synthase: LIU_12920.
Step 3: 3-Dehydroquinate => 3-Dehydroshikimate. 3-Dehydroquinate <=> 3-Dehydroshikimate + H2O (R03084, EC 4.2.1.10). Catalysed by 3-dehydroquinate dehydratase I: LIU_10085.
Step 4: 3-Dehydroshikimate => Shikimate. Reaction R02413.
Step 5: Shikimate => Shikimate 3-phosphate. ATP + Shikimate <=> ADP + Shikimate 3-phosphate (R02412, EC 2.7.1.71). Catalysed by shikimate kinase: LIU_12900.
Step 6: Shikimate 3-phosphate => 5-O-(1-Carboxyvinyl)-3-phosphoshikimate. Phosphoenolpyruvate + Shikimate 3-phosphate <=> Orthophosphate + 5-O-(1-Carboxyvinyl)-3-phosphoshikimate (R03460, EC 2.5.1.19). Catalysed by 3-phosphoshikimate 1-carboxyvinyltransferase: LIU_12905.
Step 7: 5-O-(1-Carboxyvinyl)-3-phosphoshikimate => Chorismate. 5-O-(1-Carboxyvinyl)-3-phosphoshikimate <=> Chorismate + Orthophosphate (R01714, EC 4.2.3.5). Catalysed by chorismate synthase: LIU_12915.

## Pentose phosphate pathway, non-oxidative phase, fructose-6P => ribose-5P (module M00007, partly present)
Step 1: D-Fructose 6-phosphate + D-Glyceraldehyde 3-phosphate <=> D-Erythrose 4-phosphate + D-Xylulose 5-phosphate (R01067, EC 2.2.1.1). Catalysed by transketolase: LIU_07580.
Step 2: D-Erythrose 4-phosphate + D-Fructose 6-phosphate <=> Sedoheptulose 7-phosphate + D-Glyceraldehyde 3-phosphate. Reaction R08575.
Step 3: Sedoheptulose 7-phosphate + D-Glyceraldehyde 3-phosphate <=> D-Ribose 5-phosphate + D-Xylulose 5-phosphate (R01641, EC 2.2.1.1). Catalysed by transketolase: LIU_07580.
Step 4: D-Xylulose 5-phosphate <=> D-Ribulose 5-phosphate. D-Ribulose 5-phosphate <=> D-Xylulose 5-phosphate (R01529, EC 5.1.3.1). Catalysed by ribulose-phosphate 3-epimerase: LIU_02235.
Step 5: D-Ribulose 5-phosphate <=> D-Ribose 5-phosphate. D-Ribose 5-phosphate <=> D-Ribulose 5-phosphate (R01056, EC 5.3.1.6). Catalysed by ribose 5-phosphate isomerase A: LIU_01085.

## Cysteine biosynthesis, methionine => cysteine (module M00609, partly present)
Step 1: L-Methionine => S-Adenosyl-L-methionine. Orthophosphate + Diphosphate + S-Adenosyl-L-methionine <=> ATP + L-Methionine + H2O (R00177, EC 2.5.1.6). Catalysed by S-adenosylmethionine synthetase: LIU_02505.
Step 2: S-Adenosyl-L-methionine => S-Adenosyl-L-homocysteine. Reaction R10404.
Step 3: S-Adenosyl-L-homocysteine => S-Ribosyl-L-homocysteine. S-Adenosyl-L-homocysteine + H2O <=> S-Ribosyl-L-homocysteine + Adenine (R00194, EC 3.2.2.9). Catalysed by adenosylhomocysteine nucleosidase: LIU_03950.
Step 4: S-Ribosyl-L-homocysteine => L-Homocysteine. S-Ribosyl-L-homocysteine <=> (S)-4,5-Dihydroxypentane-2,3-dione + L-Homocysteine (R01291, EC 4.4.1.21). Catalysed by S-ribosylhomocysteine lyase: LIU_13060.
Step 5: L-Homocysteine => L-Cystathionine. Reaction R10305.
Step 6: L-Cystathionine => L-Cysteine. Reaction R01001.

## Formaldehyde assimilation, ribulose monophosphate pathway (module M00345, partly present)
Step 1: D-Ribulose 5-phosphate + Formaldehyde <=> D-arabino-Hex-3-ulose 6-phosphate. Reaction R05338.
Step 2: D-arabino-Hex-3-ulose 6-phosphate <=> D-Fructose 6-phosphate. Reaction R05339.
Step 3: D-Fructose 6-phosphate <=> D-Fructose 1,6-bisphosphate. ATP + D-Fructose 6-phosphate <=> ADP + D-Fructose 1,6-bisphosphate (R00756, EC 2.7.1.11). Catalysed by 6-phosphofructokinase 1: LIU_05945.
Step 4: D-Fructose 1,6-bisphosphate <=> D-Glyceraldehyde 3-phosphate. D-Fructose 1,6-bisphosphate <=> Glycerone phosphate + D-Glyceraldehyde 3-phosphate (R01068, EC 4.1.2.13). Catalysed by fructose-bisphosphate aldolase, class II: LIU_01035, LIU_01040, LIU_11685, LIU_11785.

## Proline biosynthesis, glutamate => proline (module M00015, partly present)
Step 1: L-Glutamate => L-Glutamyl 5-phosphate. ATP + L-Glutamate <=> ADP + L-Glutamyl 5-phosphate (R00239, EC 2.7.2.11). Catalysed by glutamate 5-kinase: LIU_01995.
Step 2: L-Glutamyl 5-phosphate => L-Glutamate 5-semialdehyde. Reaction R03313.
Step 3: L-Glutamate 5-semialdehyde => (S)-1-Pyrroline-5-carboxylate. L-Glutamate 5-semialdehyde <=> (S)-1-Pyrroline-5-carboxylate + H2O (R03314). Non-enzymatic.
Step 4: (S)-1-Pyrroline-5-carboxylate => L-Proline. L-Proline + NADP+ <=> (S)-1-Pyrroline-5-carboxylate + NADPH + H+ (R01251, EC 1.5.1.2). Catalysed by pyrroline-5-carboxylate reductase: LIU_02110.

## Further reactions
  Pyruvate => (S)-2-Acetolactate. (S)-2-Acetolactate + CO2 <=> 2 Pyruvate (R00226, EC 2.2.1.6). Catalysed by acetolactate synthase I/II/III large subunit: LIU_10200.
  3-Methyl-2-oxobutanoic acid <=> L-Valine. L-Valine + 2-Oxoglutarate <=> 3-Methyl-2-oxobutanoic acid + L-Glutamate (R01214, EC 2.6.1.42). Catalysed by branched-chain amino acid aminotransferase: LIU_07460.
  2-Oxobutanoate => (S)-2-Aceto-2-hydroxybutanoate. Pyruvate + 2-Oxobutanoate <=> (S)-2-Aceto-2-hydroxybutanoate + CO2 (R08648, EC 2.2.1.6). Catalysed by acetolactate synthase I/II/III large subunit: LIU_10200.
  (S)-3-Methyl-2-oxopentanoic acid <=> L-Isoleucine. L-Isoleucine + 2-Oxoglutarate <=> (S)-3-Methyl-2-oxopentanoic acid + L-Glutamate (R02199, EC 2.6.1.42). Catalysed by branched-chain amino acid aminotransferase: LIU_07460.
  L-Cystathionine => L-Homocysteine. L-Cystathionine + H2O <=> L-Homocysteine + Ammonia + Pyruvate (R01286, EC 4.4.1.13). Catalysed by cysteine-S-conjugate beta-lyase: LIU_13055; cysteine-S-conjugate beta-lyase: LIU_04205, LIU_12020.
  Prephenate => Phenylpyruvate. Prephenate <=> Phenylpyruvate + H2O + CO2 (R01373, EC 4.2.1.51). Catalysed by prephenate dehydratase: LIU_12895.
  Prephenate => 3-(4-Hydroxyphenyl)pyruvate. Prephenate + NAD+ <=> 3-(4-Hydroxyphenyl)pyruvate + CO2 + NADH + H+ (R01728, EC 1.3.1.12). Catalysed by prephenate dehydrogenase: LIU_12910.
  L-Arogenate => L-Phenylalanine. L-Arogenate <=> L-Phenylalanine + H2O + CO2 (R00691, EC 4.2.1.51). Catalysed by prephenate dehydratase: LIU_12895.
  L-Serine => O-Acetyl-L-serine. L-Serine + Acetyl-CoA <=> O-Acetyl-L-serine + CoA (R00586, EC 2.3.1.30). Catalysed by serine O-acetyltransferase: LIU_02020.
  D-Ribose 5-phosphate => 5-Phospho-alpha-D-ribose 1-diphosphate. ATP + D-Ribose 5-phosphate <=> AMP + 5-Phospho-alpha-D-ribose 1-diphosphate (R01049, EC 2.7.6.1). Catalysed by ribose-phosphate pyrophosphokinase: LIU_02155, LIU_03975.
  L-Histidinol phosphate => L-Histidinol. L-Histidinol phosphate + H2O <=> L-Histidinol + Orthophosphate (R03013, EC 3.1.3.15). Catalysed by histidinol-phosphatase (PHP family): LIU_03385.
  L-Aspartate => L-Asparagine. ATP + L-Aspartate + L-Glutamine + H2O <=> AMP + Diphosphate + L-Asparagine + L-Glutamate (R00578, EC 6.3.5.4). Catalysed by asparagine synthase (glutamine-hydrolysing): LIU_09985.
  L-Glutamate => L-Glutamine. ATP + L-Glutamate + Ammonia <=> ADP + Orthophosphate + L-Glutamine (R00253, EC 6.3.1.2). Catalysed by glutamine synthetase: LIU_11795.
  Glycine <=> L-Serine. 5,10-Methylenetetrahydrofolate + Glycine + H2O <=> Tetrahydrofolate + L-Serine (R00945, EC 2.1.2.1). Catalysed by glycine hydroxymethyltransferase: glyA (LIU_04170).
  L-Serine => Pyruvate. L-Serine <=> Pyruvate + Ammonia (R00220, EC 4.3.1.17). Catalysed by L-serine dehydratase: LIU_12775.
  2-Oxoglutarate <=> L-Glutamate. L-Alanine + 2-Oxoglutarate <=> Pyruvate + L-Glutamate (R00258, EC 2.6.1.2). Catalysed by alanine-synthesizing transaminase: LIU_06830.
  (S)-1-Pyrroline-5-carboxylate => L-Proline. L-Proline + NAD+ <=> (S)-1-Pyrroline-5-carboxylate + NADH + H+ (R01248, EC 1.5.1.2). Catalysed by pyrroline-5-carboxylate reductase: LIU_02110.
  L-Leucine <=> 4-Methyl-2-oxopentanoate. L-Leucine + 2-Oxoglutarate <=> 4-Methyl-2-oxopentanoate + L-Glutamate (R01090, EC 2.6.1.42). Catalysed by branched-chain amino acid aminotransferase: LIU_07460.

## Modules complete in this genome
  Cysteine biosynthesis, serine => cysteine (M00021)
  Tryptophan biosynthesis, chorismate => tryptophan (M00023)
  Glycolysis, core module involving three-carbon compounds (M00002)
  PRPP biosynthesis, ribose-5P => PRPP (M00005)
  Arginine biosynthesis, ornithine => arginine (M00844)
